One subsystem of AGORA2 Bacillus atrophaeus ATCC 49822 2, a genome-scale metabolic model of Bacillus atrophaeus ATCC 49822 2, version 2.01: 195 reactions and 203 genes (part 1 of 2).

reaction | equation | compartment | EC | gene rule | PMID
5-aminosalicylic acid permease | 5-Aminosalicylic Acid (Mesalamine) [extracellular space] <-> 5-Aminosalicylic Acid (Mesalamine) [cytosol] | several | - | - | -
Transport of 4-Aminobutyrate  via Proton Symport, Reversible | 4-Aminobutanoate [extracellular space] + H+ [extracellular space] <-> 4-Aminobutanoate [cytosol] + H+ [cytosol] | several | - | BATR8222_RS13450 | -
N-Acetyl-5-Aminosalicylic Acid permease | N-Acetyl-5-Aminosalicylic Acid [cytosol] <-> N-Acetyl-5-Aminosalicylic Acid [extracellular space] | several | - | - | -
N-Acetyl-D-glucosamine transport via PEP:Pyr PTS | N-acetyl-D-glucosamine [extracellular space] + Phosphoenolpyruvate [cytosol] -> N-acetyl-D-glucosamine 6-phosphate(2-) [cytosol] + Pyruvate [cytosol] | several | 2.7.1.69 | BATR8222_RS17270 and BATR8222_RS17270 and BATR8222_RS02385 and unknown gene | -
N-Acetylisoniazid permease | N-Acetylisoniazid [cytosol] <-> N-Acetylisoniazid [extracellular space] | several | - | - | -
R acetoin diffusion | (R)-Acetoin [extracellular space] <-> (R)-Acetoin [cytosol] | several | - | - | -
acetate transporter | Acetate [extracellular space] <-> Acetate [cytosol] | several | - | - | -
Adenosylcobalamin transport via ABC system | Adenosylcobalamin [extracellular space] + ATP [cytosol] + H2O [cytosol] -> Adenosylcobalamin [cytosol] + ADP [cytosol] + H+ [cytosol] + phosphate [cytosol] | several | - | 743711.3.1890_55.peg or 743711.3.2443_55.peg or 743711.3.2444_56.peg or 743711.3.2445_54.peg | -
2-oxoglutarate reversible transport via symport | 2-Oxoglutarate [extracellular space] + H+ [extracellular space] <-> 2-Oxoglutarate [cytosol] + H+ [cytosol] | several | - | BATR8222_RS12800 or (BATR8222_RS11190 or BATR8222_RS06745) | -
L-alanyl-L-aspartate transport via ABC system | L-alanyl-L-aspartate [extracellular space] + ATP [cytosol] + H2O [cytosol] -> ADP [cytosol] + L-alanyl-L-aspartate [cytosol] + H+ [cytosol] + phosphate [cytosol] | several | - | (BATR8222_RS09405 or BATR8222_RS09355 or BATR8222_RS02880) or (BATR8222_RS02910 or BATR8222_RS09395 or BATR8222_RS09370) or (BATR8222_RS02905 or BATR8222_RS09400) or (BATR8222_RS09385 or BATR8222_RS02900 or BATR8222_RS09360) | -
L-alanyl-L-glutamine transport via ABC system | L-alanyl-L-glutamine [extracellular space] + ATP [cytosol] + H2O [cytosol] -> ADP [cytosol] + L-alanyl-L-glutamine [cytosol] + H+ [cytosol] + phosphate [cytosol] | several | - | (BATR8222_RS02880 or BATR8222_RS09405 or BATR8222_RS09355) or (BATR8222_RS02910 or BATR8222_RS09370 or BATR8222_RS09395) or (BATR8222_RS02905 or BATR8222_RS09400) or (BATR8222_RS09360 or BATR8222_RS02900 or BATR8222_RS09385) | -
L-alanyl-L-glutamate transport via ABC system | L-alanyl-L-glutamate [extracellular space] + ATP [cytosol] + H2O [cytosol] -> ADP [cytosol] + L-alanyl-L-glutamate [cytosol] + H+ [cytosol] + phosphate [cytosol] | several | - | (BATR8222_RS02880 or BATR8222_RS09405 or BATR8222_RS09355) or (BATR8222_RS09395 or BATR8222_RS09370 or BATR8222_RS02910) or (BATR8222_RS09400 or BATR8222_RS02905) or (BATR8222_RS02900 or BATR8222_RS09385 or BATR8222_RS09360) | -
L-alanylglycine transport via ABC system | L-alanylglycine [extracellular space] + ATP [cytosol] + H2O [cytosol] -> ADP [cytosol] + L-alanylglycine [cytosol] + H+ [cytosol] + phosphate [cytosol] | several | - | (BATR8222_RS09405 or BATR8222_RS09355 or BATR8222_RS02880) or (BATR8222_RS02910 or BATR8222_RS09395 or BATR8222_RS09370) or (BATR8222_RS02905 or BATR8222_RS09400) or (BATR8222_RS09360 or BATR8222_RS02900 or BATR8222_RS09385) | -
L-alanyl-L-histidine transport via ABC system | L-alanyl-L-histidine [extracellular space] + ATP [cytosol] + H2O [cytosol] -> ADP [cytosol] + L-alanyl-L-histidine [cytosol] + H+ [cytosol] + phosphate [cytosol] | several | - | (BATR8222_RS02880 or BATR8222_RS09355 or BATR8222_RS09405) or (BATR8222_RS09395 or BATR8222_RS09370 or BATR8222_RS02910) or (BATR8222_RS09400 or BATR8222_RS02905) or (BATR8222_RS09385 or BATR8222_RS02900 or BATR8222_RS09360) | -
L-alanyl-L-leucine transport via ABC system | L-alanyl-L-leucine [extracellular space] + ATP [cytosol] + H2O [cytosol] -> ADP [cytosol] + L-alanyl-L-leucine [cytosol] + H+ [cytosol] + phosphate [cytosol] | several | - | (BATR8222_RS09355 or BATR8222_RS09405 or BATR8222_RS02880) or (BATR8222_RS09395 or BATR8222_RS09370 or BATR8222_RS02910) or (BATR8222_RS09400 or BATR8222_RS02905) or (BATR8222_RS09360 or BATR8222_RS02900 or BATR8222_RS09385) | -
Transport of Alanine via Pat4 | L-alanine [extracellular space] <-> L-alanine [cytosol] | several | - | 743711.3.1617.peg or 743711.3.3088.peg | -
L-alanyl-L-threonine transport via ABC system | L-alanyl-L-threonine [extracellular space] + ATP [cytosol] + H2O [cytosol] -> ADP [cytosol] + L-alanyl-L-threonine [cytosol] + H+ [cytosol] + phosphate [cytosol] | several | - | (BATR8222_RS09405 or BATR8222_RS09355 or BATR8222_RS02880) or (BATR8222_RS09395 or BATR8222_RS09370 or BATR8222_RS02910) or (BATR8222_RS02905 or BATR8222_RS09400) or (BATR8222_RS09385 or BATR8222_RS02900 or BATR8222_RS09360) | -
Allatoin transport in via proton symport | Allantoin [extracellular space] + H+ [extracellular space] <-> Allantoin [cytosol] + H+ [cytosol] | several | - | BATR8222_RS10670 or WP_003326604.1 | -
arbutin transport via PEP:Pyr PTS | Arbutin [extracellular space] + Phosphoenolpyruvate [cytosol] -> Arbutin 6-phosphate [cytosol] + Pyruvate [cytosol] | several | - | unknown gene and BATR8222_RS02385 and BATR8222_RS13975 and BATR8222_RS13975 and BATR8222_RS13975 | -
L-arabinose transport via ABC system | L-arabinose [extracellular space] + ATP [cytosol] + H2O [cytosol] -> ADP [cytosol] + L-arabinose [cytosol] + H+ [cytosol] + phosphate [cytosol] | several | 3.6.3.17 | (BATR8222_RS11655 or BATR8222_RS13700) or (BATR8222_RS17980 and BATR8222_RS17975 and unknown gene) | -
L-arabinose transport via proton symport | L-arabinose [extracellular space] + H+ [extracellular space] <-> L-arabinose [cytosol] + H+ [cytosol] | several | - | BATR8222_RS07640 | -
L arginine transport in via proton symport | L-arginine [extracellular space] + H+ [extracellular space] -> L-arginine [cytosol] + H+ [cytosol] | several | - | BATR8222_RS15480 or BATR8222_RS14495 | -
Y+Lat2 Utilized Transport | L-arginine [extracellular space] + Ornithine [cytosol] <-> L-arginine [cytosol] + Ornithine [extracellular space] | several | - | 743711.3.2425.peg | -
arsenobetaine transport in via ABC system | Arsenobetaine [extracellular space] + ATP [cytosol] + H2O [cytosol] -> ADP [cytosol] + Arsenobetaine [cytosol] + H+ [cytosol] + phosphate [cytosol] | several | - | BATR8222_RS08220 and BATR8222_RS08215 and unknown gene | -
arsenobetaine transport in via proton symport | Arsenobetaine [extracellular space] + H+ [extracellular space] <-> Arsenobetaine [cytosol] + H+ [cytosol] | several | - | BATR8222_RS18735 | -
arsenite transport via diffusion | arsenite [extracellular space] <-> arsenite [cytosol] | several | - | BATR8222_RS16895 | -
Arsenate transport via permease | arsenate [extracellular space] <-> arsenate [cytosol] | several | - | BATR8222_RS16895 | -
Aspartate transport via proton symport (2 H) irreversible | L-aspartate [extracellular space] + 2 H+ [extracellular space] -> L-aspartate [cytosol] + 2 H+ [cytosol] | several | - | BATR8222_RS16470 | -
L-aspartate reversible transport via proton symport | L-aspartate [extracellular space] + H+ [extracellular space] <-> L-aspartate [cytosol] + H+ [cytosol] | several | - | (BATR8222_RS08530 and unknown gene) or BATR8222_RS08810 | -
Transport of (R)-3-hydroxybutanoate [extraorganism-cytosol](passive) | (R)-3-hydroxybutyrate [extracellular space] <-> (R)-3-hydroxybutyrate [cytosol] | several | - | BATR8222_RS13840 | -
Biotin transport via ABC system | ATP [cytosol] + Biotin [extracellular space] + H2O [cytosol] -> ADP [cytosol] + Biotin [cytosol] + H+ [cytosol] + phosphate [cytosol] | several | - | 743711.3.2582_16.peg | -
butanesulfonate transport via ABC system | ATP [cytosol] + butanesulfonate [extracellular space] + H2O [cytosol] -> ADP [cytosol] + butanesulfonate [cytosol] + H+ [cytosol] + phosphate [cytosol] | several | - | BATR8222_RS15820 and BATR8222_RS15810 and BATR8222_RS15815 | -
Benzamide transport via proton symport | Benzamide [extracellular space] + H+ [extracellular space] <-> Benzamide [cytosol] + H+ [cytosol] | several | - | - | -
beta-glucuronidase reaction product export Benzoate | benzoate [cytosol] -> benzoate [extracellular space] | several | - | - | -
Calcium transport via proton antiport, irreversible | calcium(2+) [extracellular space] + H+ [cytosol] -> calcium(2+) [cytosol] + H+ [extracellular space] | several | - | BATR8222_RS17370 or WP_004430481.1 | -
Cob(1)alamin transport via ABC system | ATP [cytosol] + Cob(I)alamin [extracellular space] + H2O [cytosol] -> ADP [cytosol] + Cob(I)alamin [cytosol] + H+ [cytosol] + phosphate [cytosol] | several | 3.6.3.33 | BATR8222_RS11370 and BATR8222_RS11375 and BATR8222_RS11380 and unknown gene | -
Cob(II)alamin transport via ABC system | ATP [cytosol] + Cob(II)alamin [extracellular space] + H2O [cytosol] -> ADP [cytosol] + Cob(II)alamin [cytosol] + H+ [cytosol] + phosphate [cytosol] | several | - | BATR8222_RS11370 and BATR8222_RS11380 and BATR8222_RS11375 | -
cadmium transport out via ABC system | ATP [cytosol] + Cadmium [cytosol] + H2O [cytosol] -> ADP [cytosol] + Cadmium [extracellular space] + H+ [cytosol] + phosphate [cytosol] | several | 3.6.3.3, 3.6.3.46 | BATR8222_RS07895 or BATR8222_RS07890 or BATR8222_RS02420 | -
cellobiose transport via PEPPyr PTS | cellobiose [extracellular space] + Phosphoenolpyruvate [cytosol] -> 6-Phospho-beta-D-glucosyl-(1,4)-D-glucose [cytosol] + Pyruvate [cytosol] | several | - | ((BATR8222_RS09720 or WP_003325266.1 or BATR8222_RS11140 or BATR8222_RS09615 or WP_013390690.1 or licC) and (BATR8222_RS09620 or BATR8222_RS11135)) or (BATR8222_RS09610 or BATR8222_RS11130) | -
L-cysteinylglycine transport via ABC system | ATP [cytosol] + L-cysteinylglycine [extracellular space] + H2O [cytosol] -> ADP [cytosol] + L-cysteinylglycine [cytosol] + H+ [cytosol] + phosphate [cytosol] | several | - | (BATR8222_RS09355 or BATR8222_RS09405 or BATR8222_RS02880) or (BATR8222_RS09370 or BATR8222_RS09395 or BATR8222_RS02910) or (BATR8222_RS02905 or BATR8222_RS09400) or (BATR8222_RS09360 or BATR8222_RS09385 or BATR8222_RS02900) | -
choline transport via ABC system | ATP [cytosol] + Choline [extracellular space] + H2O [cytosol] -> ADP [cytosol] + Choline [cytosol] + H+ [cytosol] + phosphate [cytosol] | several | - | (BATR8222_RS07785 or BATR8222_RS07760) and (BATR8222_RS07775 or BATR8222_RS07750) and (BATR8222_RS07765 or BATR8222_RS07790) and (BATR8222_RS07780 or BATR8222_RS07755) | -
Choline ABC transport | ATP [cytosol] + Choline sulfate [extracellular space] + H2O [cytosol] -> ADP [cytosol] + Choline sulfate [cytosol] + H+ [cytosol] + phosphate [cytosol] | several | - | (BATR8222_RS07775 or BATR8222_RS07750) and (BATR8222_RS07765 or BATR8222_RS07790) and (BATR8222_RS07760 or BATR8222_RS07785) and (BATR8222_RS07755 or BATR8222_RS07780) | -
citrate transport in via proton symport | Citrate [extracellular space] + H+ [extracellular space] -> Citrate [cytosol] + H+ [cytosol] | several | - | WP_003328619.1 or WP_003326279.1 | -
CO2 Transporter via Diffusion | CO2 [extracellular space] <-> CO2 [cytosol] | several | - | - | -
cobalt transport in/out via permease (no H+) | Co2+ [cytosol] <-> Co2+ [extracellular space] | several | - | BATR8222_RS17410 or BATR8222_RS04350 or WP_004430503.1 | -
L-carnitine transport via ABC system | ATP [cytosol] + L-Carnitine [extracellular space] + H2O [cytosol] -> ADP [cytosol] + L-Carnitine [cytosol] + H+ [cytosol] + phosphate [cytosol] | several | - | (BATR8222_RS07780 or BATR8222_RS07755) and (BATR8222_RS07775 or BATR8222_RS07750) and (BATR8222_RS07765 or BATR8222_RS07790) and (BATR8222_RS07785 or BATR8222_RS07760) | -
chromate transport out via proton antiport | chromate [cytosol] + H+ [extracellular space] <-> chromate [extracellular space] + H+ [cytosol] | several | - | BATR8222_RS10830 or BATR8222_RS10835 | -
cytosine transport in via proton symport | cytosine [extracellular space] + H+ [extracellular space] -> cytosine [cytosol] + H+ [cytosol] | several | - | (WP_003326333.1 or BATR8222_RS09550) and unknown gene | -
Crotono-betaine ABC transport | ATP [cytosol] + crotonobetaine [extracellular space] + H2O [cytosol] -> ADP [cytosol] + crotonobetaine [cytosol] + H+ [cytosol] + phosphate [cytosol] | several | - | unknown gene and BATR8222_RS08215 and BATR8222_RS08220 | -
D-Alanine Transport via Proton Symport | D-alanine [extracellular space] + H+ [extracellular space] <-> D-alanine [cytosol] + H+ [cytosol] | several | - | (BATR8222_RS14345 or BATR8222_RS07615) or (unknown gene and (BATR8222_RS07615 or BATR8222_RS14345)) | -
2-dehydro-3-deoxy-D-gluconate transport via proton symport, reversible | 2-Dehydro-3-deoxy-D-gluconate [extracellular space] + H+ [extracellular space] <-> 2-Dehydro-3-deoxy-D-gluconate [cytosol] + H+ [cytosol] | several | - | BATR8222_RS06075 | -
Dextrin uptake via ABC transporter | ATP [cytosol] + Dextrin [extracellular space] + H2O [cytosol] -> ADP [cytosol] + Dextrin [cytosol] + H+ [cytosol] + phosphate [cytosol] | several | - | - | -
Gemcitabine (2,2-difluorodeoxycytidine) Purine nucleoside ABC transporter | ATP [cytosol] + Gemcitabine [extracellular space] + H2O [cytosol] -> ADP [cytosol] + Gemcitabine [cytosol] + H+ [cytosol] + phosphate [cytosol] | several | - | - | -
2,2-Difluorodeoxyuridine export | 2,2-Difluorodeoxyuridine [cytosol] -> 2,2-Difluorodeoxyuridine [extracellular space] | several | - | - | -
Deoxyribose transport via ABC system | ATP [cytosol] + 2-deoxy-D-ribose [extracellular space] + H2O [cytosol] -> ADP [cytosol] + 2-deoxy-D-ribose [cytosol] + H+ [cytosol] + phosphate [cytosol] | several | - | BATR8222_RS10920 and BATR8222_RS10930 and BATR8222_RS10935 and BATR8222_RS10925 | -
d_Serine transport via proton symport | H+ [extracellular space] + D-serine [extracellular space] <-> H+ [cytosol] + D-serine [cytosol] | several | - | BATR8222_RS07615 or BATR8222_RS14345 | -
ethanesulfonate transport via ABC system | ATP [cytosol] + ethanesulfonate [extracellular space] + H2O [cytosol] -> ADP [cytosol] + ethanesulfonate [cytosol] + H+ [cytosol] + phosphate [cytosol] | several | - | BATR8222_RS15815 and BATR8222_RS15810 and BATR8222_RS15820 | -
iron (III) transport via ABC system | ATP [cytosol] + Fe3+ [extracellular space] + H2O [cytosol] -> ADP [cytosol] + Fe3+ [cytosol] + H+ [cytosol] + phosphate [cytosol] | several | 3.6.3.30 | - | -
Ferrichrome transport via ABC module | ATP [cytosol] + Ferrichrome [extracellular space] + H2O [cytosol] -> ADP [cytosol] + Ferrichrome [cytosol] + H+ [cytosol] + phosphate [cytosol] | several | - | (unknown gene and BATR8222_RS11305 and unknown genes or ((BATR8222_RS08870 or BATR8222_RS12835) and BATR8222_RS12830) or (BATR8222_RS12825 or BATR8222_RS08860) | -
formate transport in via proton symport | Formate [extracellular space] + H+ [extracellular space] <-> Formate [cytosol] + H+ [cytosol] | several | - | BATR8222_RS03750 | -
D-fructose transport via PEP:Pyr PTS | D-Fructose [extracellular space] + Phosphoenolpyruvate [cytosol] -> D-Fructose 1-phosphate [cytosol] + Pyruvate [cytosol] | several | - | unknown gene and BATR8222_RS02385 and BATR8222_RS02145 and BATR8222_RS02145 and BATR8222_RS02145 | -
galactarate transport in via proton symport | D-Galactarate [extracellular space] + H+ [extracellular space] <-> D-Galactarate [cytosol] + H+ [cytosol] | several | - | BATR8222_RS08460 | -
Galactitol transport via PEP:Pyr PTS | galactitol [extracellular space] + Phosphoenolpyruvate [cytosol] -> Galactitol 1-phosphate [cytosol] + Pyruvate [cytosol] | several | - | unknown genes and BATR8222_RS02385 | -
Galactose Transport (Uniport) | D-Galactose [extracellular space] <-> D-Galactose [cytosol] | several | - | - | -
D-Galactose Transport via Proton Symport | D-Galactose [extracellular space] + 2 H+ [extracellular space] -> D-Galactose [cytosol] + 2 H+ [cytosol] | several | - | BATR8222_RS07640 | -
D-glucosamine transport via PEP:Pyr PTS | D-Glucosamine [extracellular space] + Phosphoenolpyruvate [cytosol] -> D-Glucosamine 6-phosphate [cytosol] + Pyruvate [cytosol] | several | - | unknown gene and BATR8222_RS02385 | -
gbbtn[c] ABC transport | ATP [cytosol] + gamma-butyrobetaine [extracellular space] + H2O [cytosol] -> ADP [cytosol] + gamma-butyrobetaine [cytosol] + H+ [cytosol] + phosphate [cytosol] | several | - | BATR8222_RS08215 and BATR8222_RS08220 and unknown gene | -
D-gluconate transport via proton symport, reversible | D-gluconate [extracellular space] + H+ [extracellular space] <-> D-gluconate [cytosol] + H+ [cytosol] | several | - | BATR8222_RS14315 | -
glucarate transport in via proton symport | D-glucarate(2-) [extracellular space] + H+ [extracellular space] <-> D-glucarate(2-) [cytosol] + H+ [cytosol] | several | - | BATR8222_RS08460 | -
D-glucose transport via ABC system | ATP [cytosol] + D-glucose [extracellular space] + H2O [cytosol] -> ADP [cytosol] + D-glucose [cytosol] + H+ [cytosol] + phosphate [cytosol] | several | 3.6.3.17 | BATR8222_RS13700 or BATR8222_RS11655 | -
D-glucose transport via PEP:Pyr PTS | D-glucose [extracellular space] + Phosphoenolpyruvate [cytosol] -> D-Glucose 6-phosphate [cytosol] + Pyruvate [cytosol] | several | - | ((BATR8222_RS08525 or BATR8222_RS02395) and (BATR8222_RS08525 or BATR8222_RS02395 or BATR8222_RS06010) and (BATR8222_RS08525 or BATR8222_RS02395)) or (unknown gene and (BATR8222_RS06010 or BATR8222_RS02395 or BATR8222_RS08525) and (BATR8222_RS02395 or BATR8222_RS08525) and (BATR8222_RS02395 or BATR8222_RS08525) and BATR8222_RS02385) or (BATR8222_RS17505 and BATR8222_RS17505) | -
D-glucose transport in via proton symport | D-glucose [extracellular space] + H+ [extracellular space] -> D-glucose [cytosol] + H+ [cytosol] | several | - | BATR8222_RS12775 | -
Transport of L-Glutamine  via Sodium Symport, Reversible | L-glutamine [extracellular space] + Sodium [extracellular space] -> L-glutamine [cytosol] + Sodium [cytosol] | several | - | BATR8222_RS08490 | -
L-glutamate transport via proton symport, reversible | L-glutamate [extracellular space] + H+ [extracellular space] <-> L-glutamate [cytosol] + H+ [cytosol] | several | - | BATR8222_RS08530 or BATR8222_RS08810 | -
Glycyl-L-asparagine transport via ABC system | ATP [cytosol] + Glycyl-L-asparagine [extracellular space] + H2O [cytosol] -> ADP [cytosol] + Glycyl-L-asparagine [cytosol] + H+ [cytosol] + phosphate [cytosol] | several | - | (BATR8222_RS09355 or BATR8222_RS09405 or BATR8222_RS02880) or (BATR8222_RS02910 or BATR8222_RS09395 or BATR8222_RS09370) or (BATR8222_RS09400 or BATR8222_RS02905) or (BATR8222_RS02900 or BATR8222_RS09385 or BATR8222_RS09360) | -
Glycyl-L-aspartate transport via ABC system | ATP [cytosol] + Glycyl-L-aspartate [extracellular space] + H2O [cytosol] -> ADP [cytosol] + Glycyl-L-aspartate [cytosol] + H+ [cytosol] + phosphate [cytosol] | several | - | (BATR8222_RS09355 or BATR8222_RS09405 or BATR8222_RS02880) or (BATR8222_RS02910 or BATR8222_RS09370 or BATR8222_RS09395) or (BATR8222_RS09400 or BATR8222_RS02905) or (BATR8222_RS09385 or BATR8222_RS02900 or BATR8222_RS09360) | -
Glycine betaine transport via ABC system | ATP [cytosol] + glycine betaine [extracellular space] + H2O [cytosol] -> ADP [cytosol] + glycine betaine [cytosol] + H+ [cytosol] + phosphate [cytosol] | several | - | (unknown gene and BATR8222_RS08220 and BATR8222_RS08215) or BATR8222_RS17180 or BATR8222_RS17175 or BATR8222_RS08220 | -
Glycine betaine transport via proton symport, reversible | glycine betaine [extracellular space] + H+ [extracellular space] <-> glycine betaine [cytosol] + H+ [cytosol] | several | - | BATR8222_RS18735 | -
glycerol-3-phosphate transport in via proton symport irreversible | Glycerol 3-phosphate [extracellular space] + H+ [extracellular space] -> Glycerol 3-phosphate [cytosol] + H+ [cytosol] | several | - | BATR8222_RS08665 or WP_003327909.1 | -
Gly-Cys ABC transporter | ATP [cytosol] + Gly-Cys [extracellular space] + H2O [cytosol] -> ADP [cytosol] + Gly-Cys [cytosol] + H+ [cytosol] + phosphate [cytosol] | several | - | (BATR8222_RS02880 or BATR8222_RS09355 or BATR8222_RS09405) or (BATR8222_RS02910 or BATR8222_RS09370 or BATR8222_RS09395) or (BATR8222_RS02905 or BATR8222_RS09400) or (BATR8222_RS02900 or BATR8222_RS09385 or BATR8222_RS09360) | -
Glycerol Transport via Channel | Glycerol [cytosol] <-> Glycerol [extracellular space] | several | - | BATR8222_RS15590 | -
Glycyl-L-glutamine transport via ABC system | ATP [cytosol] + Glycyl-L-glutamine [extracellular space] + H2O [cytosol] -> ADP [cytosol] + Glycyl-L-glutamine [cytosol] + H+ [cytosol] + phosphate [cytosol] | several | - | (BATR8222_RS02880 or BATR8222_RS09405 or BATR8222_RS09355) or (BATR8222_RS02910 or BATR8222_RS09370 or BATR8222_RS09395) or (BATR8222_RS09400 or BATR8222_RS02905) or (BATR8222_RS09360 or BATR8222_RS02900 or BATR8222_RS09385) | -
Glycyl-L-glutamate transport via ABC system | ATP [cytosol] + Glycyl-L-glutamate [extracellular space] + H2O [cytosol] -> ADP [cytosol] + Glycyl-L-glutamate [cytosol] + H+ [cytosol] + phosphate [cytosol] | several | - | (BATR8222_RS09355 or BATR8222_RS09405 or BATR8222_RS02880) or (BATR8222_RS02910 or BATR8222_RS09370 or BATR8222_RS09395) or (BATR8222_RS09400 or BATR8222_RS02905) or (BATR8222_RS02900 or BATR8222_RS09385 or BATR8222_RS09360) | -
Transport of Glycylleucine by the Apical Pept1 Amino Acid Transporters | Glycylleucine [extracellular space] + H+ [extracellular space] -> Glycylleucine [cytosol] + H+ [cytosol] | several | - | (BATR8222_RS02880 or BATR8222_RS09405 or BATR8222_RS09355) or (BATR8222_RS02910 or BATR8222_RS09370 or BATR8222_RS09395) or (BATR8222_RS09400 or BATR8222_RS02905) or (BATR8222_RS02900 or BATR8222_RS09385 or BATR8222_RS09360) | -
Glycyl-L-methionine transport via ABC system | ATP [cytosol] + Glycyl-L-methionine [extracellular space] + H2O [cytosol] -> ADP [cytosol] + Glycyl-L-methionine [cytosol] + H+ [cytosol] + phosphate [cytosol] | several | - | (BATR8222_RS09355 or BATR8222_RS09405 or BATR8222_RS02880) or (BATR8222_RS09395 or BATR8222_RS09370 or BATR8222_RS02910) or (BATR8222_RS09400 or BATR8222_RS02905) or (BATR8222_RS09360 or BATR8222_RS02900 or BATR8222_RS09385) | -
Glycyl-L-phenylalanine transport via ABC system | ATP [cytosol] + Glycylphenylalanine [extracellular space] + H2O [cytosol] -> ADP [cytosol] + Glycylphenylalanine [cytosol] + H+ [cytosol] + phosphate [cytosol] | several | - | (BATR8222_RS09355 or BATR8222_RS09405 or BATR8222_RS02880) or (BATR8222_RS02910 or BATR8222_RS09370 or BATR8222_RS09395) or (BATR8222_RS02905 or BATR8222_RS09400) or (BATR8222_RS09360 or BATR8222_RS02900 or BATR8222_RS09385) | -
Glycyl-L-proline transport via ABC system | ATP [cytosol] + Glycylproline [extracellular space] + H2O [cytosol] -> ADP [cytosol] + Glycylproline [cytosol] + H+ [cytosol] + phosphate [cytosol] | several | - | (BATR8222_RS02880 or BATR8222_RS09405 or BATR8222_RS09355) or (BATR8222_RS02910 or BATR8222_RS09395 or BATR8222_RS09370) or (BATR8222_RS02905 or BATR8222_RS09400) or (BATR8222_RS09385 or BATR8222_RS02900 or BATR8222_RS09360) | -
Glycyl-L-tyrosine transport via ABC system | ATP [cytosol] + Glycyl-L-tyrosine [extracellular space] + H2O [cytosol] -> ADP [cytosol] + Glycyl-L-tyrosine [cytosol] + H+ [cytosol] + phosphate [cytosol] | several | - | (BATR8222_RS09405 or BATR8222_RS09355 or BATR8222_RS02880) or (BATR8222_RS02910 or BATR8222_RS09370 or BATR8222_RS09395) or (BATR8222_RS09400 or BATR8222_RS02905) or (BATR8222_RS09360 or BATR8222_RS02900 or BATR8222_RS09385) | -

Subsystem: Transport, extracellular